Cardiolipin Biosynthesis CL(22:6(4Z,7Z,10Z,13Z,16Z,19Z)/16:0/22:6(4Z,7Z,10Z,13Z,16Z,19Z)/22:6(4Z,7Z,10Z,13Z,16Z,19Z)) (SMP0095635, PW096656)

Organism: Rattus norvegicus
Category: Metabolic

Steps:
1. NADH + Dihydroxyacetone phosphate + Hydrogen Ion => NAD + Glycerol 3-phosphate; catalyst: Glycerol-3-phosphate dehydrogenase [NAD(+)], cytoplasmic (Gpd1l)
2. Docosahexaenoyl-CoA + Glycerol 3-phosphate => Coenzyme A + LPA(22:6(4Z,7Z,10Z,13Z,16Z,19Z)/0:0); catalyst: Glycerol-3-phosphate acyltransferase 2, mitochondrial (Gpat2)
3. Palmityl-CoA + LPA(22:6(4Z,7Z,10Z,13Z,16Z,19Z)/0:0) => Coenzyme A + PA(22:6(4Z,7Z,10Z,13Z,16Z,19Z)/16:0); catalyst: 1-acylglycerol-3-phosphate O-acyltransferase 1
4. Transport: PA(22:6(4Z,7Z,10Z,13Z,16Z,19Z)/16:0) [Mitochondrial Outer Membrane] => PA(22:6(4Z,7Z,10Z,13Z,16Z,19Z)/16:0) [Mitochondrial Inner Membrane]
5. Cytidine triphosphate + PA(22:6(4Z,7Z,10Z,13Z,16Z,19Z)/16:0) => Pyrophosphate + CDP-DG(22:6(4Z,7Z,10Z,13Z,16Z,19Z)/16:0); catalyst: Phosphatidate cytidylyltransferase (Cds2); EC 2.7.7.41
6. CDP-DG(22:6(4Z,7Z,10Z,13Z,16Z,19Z)/16:0) + Glycerol 3-phosphate => Cytidine monophosphate + PGP(22:6(4Z,7Z,10Z,13Z,16Z,19Z)/16:0); catalyst: CDP-diacylglycerol--glycerol-3-phosphate 3-phosphatidyltransferase (Pgs1); EC 2.7.8.5
7. Water + PGP(22:6(4Z,7Z,10Z,13Z,16Z,19Z)/16:0) => Phosphate + PG(22:6(4Z,7Z,10Z,13Z,16Z,19Z)/16:0); catalyst: Phosphatidylglycerophosphatase and protein-tyrosine phosphatase 1 (Ptpmt1)
8. PG(22:6(4Z,7Z,10Z,13Z,16Z,19Z)/16:0) + CDP-DG(22:6(4Z,7Z,10Z,13Z,16Z,19Z)/22:6(4Z,7Z,10Z,13Z,16Z,19Z)) => Cytidine monophosphate + CL(22:6(4Z,7Z,10Z,13Z,16Z,19Z)/16:0/22:6(4Z,7Z,10Z,13Z,16Z,19Z)/22:6(4Z,7Z,10Z,13Z,16Z,19Z)); catalyst: Cardiolipin synthase (CMP-forming) (Crls1)

Linked pathways:
Glycolysis via Dihydroxyacetone phosphate

Proteins:
Phosphatidate cytidylyltransferase (Cds2, G3V8W2); Phosphatidylglycerophosphatase and protein-tyrosine phosphatase 1 (Ptpmt1, G3V7B6); CDP-diacylglycerol--glycerol-3-phosphate 3-phosphatidyltransferase (Pgs1, D4A5W8); Cardiolipin synthase (CMP-forming) (Crls1, Q5U2V5); Glycerol-3-phosphate dehydrogenase [NAD(+)] (Gpd1l, D3ZAP9); Glycerol-3-phosphate acyltransferase 2, mitochondrial (Gpat2, D3ZI76); 1-acylglycerol-3-phosphate O-acyltransferase 1

Metabolites:
CDP-DG(22:6(4Z,7Z,10Z,13Z,16Z,19Z)/16:0); CDP-DG(22:6(4Z,7Z,10Z,13Z,16Z,19Z)/22:6(4Z,7Z,10Z,13Z,16Z,19Z)); CL(22:6(4Z,7Z,10Z,13Z,16Z,19Z)/16:0/22:6(4Z,7Z,10Z,13Z,16Z,19Z)/22:6(4Z,7Z,10Z,13Z,16Z,19Z)); Coenzyme A; Cytidine monophosphate; Cytidine triphosphate; Dihydroxyacetone phosphate; Docosahexaenoyl-CoA; Glycerol 3-phosphate; Hydrogen Ion; LPA(22:6(4Z,7Z,10Z,13Z,16Z,19Z)/0:0); NAD; NADH; PA(22:6(4Z,7Z,10Z,13Z,16Z,19Z)/16:0); PG(22:6(4Z,7Z,10Z,13Z,16Z,19Z)/16:0); PGP(22:6(4Z,7Z,10Z,13Z,16Z,19Z)/16:0); Palmityl-CoA; Phosphate; Pyrophosphate; Water

Description:
Cardiolipin (CL) is an important component of the inner mitochondrial membrane where it constitutes about 20% of the total lipid composition. It is essential for the optimal function of numerous enzymes that are involved in mitochondrial energy metabolism (Wikipedia). Cardiolipin biosynthesis occurs mainly in the mitochondria, but there also exists an alternative synthesis route for CDP-diacylglycerol that takes place in the endoplasmic reticulum. This second route may supplement this pathway. All membrane-localized enzymes are coloured dark green in the image. First, dihydroxyacetone phosphate (or glycerone phosphate) from glycolysis is used by the cytosolic enzyme glycerol-3-phosphate dehydrogenase [NAD(+)] to synthesize sn-glycerol 3-phosphate. Second, the mitochondrial outer membrane enzyme glycerol-3-phosphate acyltransferase esterifies an acyl-group to the sn-1 position of sn-glycerol 3-phosphate to form 1-acyl-sn-glycerol 3-phosphate (lysophosphatidic acid or LPA). Third, the enzyme 1-acyl-sn-glycerol-3-phosphate acyltransferase converts LPA into phosphatidic acid (PA or 1,2-diacyl-sn-glycerol 3-phosphate) by esterifying an acyl-group to the sn-2 position of the glycerol backbone. PA is then transferred to the inner mitochondrial membrane to continue cardiolipin synthesis. Fourth, magnesium-dependent phosphatidate cytidylyltransferase catalyzes the conversion of PA into CDP-diacylglycerol. Fifth, CDP-diacylglycerol--glycerol-3-phosphate 3-phosphatidyltransferase synthesizes phosphatidylglycerophosphate (PGP). Sixth, phosphatidylglycerophosphatase and protein-tyrosine phosphatase dephosphorylates PGP to form phosphatidylglycerol (PG). Last, cardiolipin synthase catalyzes the synthesis of cardiolipin by transferring a phosphatidyl group from a second CDP-diacylglycerol to PG. It requires a divalent metal cation cofactor.